One subsystem of AGORA2 Streptococcus agalactiae MRI Z1 219, a genome-scale metabolic model of Streptococcus agalactiae MRI Z1 219, version 2.01: 16 reactions and 18 genes.

1. O3-Acetyl-L-serine acetate-lyase (adding 3,4-dihydroxypyridin-1-yl)
   3,4-Dihydroxypyridine + O-Acetyl-L-serine ⇌ 3-(3,4-Dihydroxypyridin-1-yl)-L-alanine + Acetate + 2 H+  (cytosol)
   Genes: SAG0167_RS120720 or WP_000262516.1

2. aspartate kinase, irreversible
   L-aspartate + ATP → 4-Phospho-L-aspartate + ADP  (cytosol)
   Genes: 1154882.3.397.peg

3. aspartate-semialdehyde dehydrogenase, EC 1.2.1.11
   L-Aspartate 4-semialdehyde + NADP+ + phosphate ⇌ 4-Phospho-L-aspartate + H+ + NADPH  (cytosol)
   Genes: 1154882.3.773_2.peg

4. choline dehydrogenase, EC 1.1.1.-, 1.1.1.1
   Choline + NAD+ → betaine aldehyde + H+ + NADH  (cytosol)
   Genes: QOR44_RS07990 or SAG0167_RS116940 or SAG0167_RS116935

5. glycine cleavage complex, EC 2.1.2.10
   S-Aminomethyldihydrolipoylprotein + 5,6,7,8-Tetrahydrofolate → Dihydrolipolprotein + 5,10-Methylenetetrahydrofolate + Ammonium  (cytosol)
   Genes: SAG0167_RS116810 or WP_000685111.1

6. Glycine Hydroxymethyltransferase, Reversible, EC 2.1.2.1
   L-serine + 5,6,7,8-Tetrahydrofolate ⇌ Glycine + H2O + 5,10-Methylenetetrahydrofolate  (cytosol)
   Genes: 1154882.3.792.peg

7. Threonine Aldolase, EC 4.1.2.5
   L-threonine ⇌ Acetaldehyde + Glycine  (cytosol)
   Genes: 1154882.3.1480.peg

8. glycerate dehydrogenase, EC 1.1.1.29
   H+ + 3-hydroxypyruvate + NADH ⇌ D-glycerate + NAD+  (cytosol)
   Genes: SAG0167_RS114265 or SAG0167_RS114265 or SAG0167_RS114265

9. Glycerate dehydrogenase (NADP), EC 1.1.1.79, 1.1.1.81
   H+ + 3-hydroxypyruvate + NADPH ⇌ D-glycerate + NADP+  (cytosol)
   Genes: SAG0167_RS114265 or SAG0167_RS114265

10. homoserine dehydrogenase (NADH), EC 1.1.1.3
   L-homoserine + NAD+ ⇌ L-Aspartate 4-semialdehyde + H+ + NADH  (cytosol)
   Genes: 1154882.3.837.peg

11. homoserine dehydrogenase (NADPH), EC 1.1.1.3
   L-homoserine + NADP+ ⇌ L-Aspartate 4-semialdehyde + H+ + NADPH  (cytosol)
   Genes: 1154882.3.837.peg

12. homoserine kinase, EC 2.7.1.39
   ATP + L-homoserine → ADP + H+ + O-phosphonato-L-homoserine(2-)  (cytosol)
   Genes: 1154882.3.836_6.peg

13. Threonine Synthase, EC 4.2.3.1
   H2O + O-phosphonato-L-homoserine(2-) → phosphate + L-threonine  (cytosol)
   Genes: 1154882.3.868.peg

14. L-Threonine Deaminase, EC 4.3.1.19
   L-threonine → 2-Oxobutanoate + Ammonium  (cytosol)

15. Phosphoserine Transaminase, EC 2.6.1.52
   3-phosphonatooxypyruvate(3-) + L-glutamate → 2-Oxoglutarate + O-Phospho-L-serine  (cytosol)
   Genes: 1154882.3.7_2.peg or 1154882.3.8_2.peg

16. Phosphoserine Phosphatase (L-Serine), EC 3.1.3.3
   H2O + O-Phospho-L-serine → phosphate + L-serine  (cytosol)
   Genes: 1154882.3.1274_4.peg

Genes: SAG0167_RS120720, WP_000262516.1, 1154882.3.773_2.peg, 1154882.3.397.peg, QOR44_RS07990, SAG0167_RS116940, SAG0167_RS116935, SAG0167_RS116810, WP_000685111.1, 1154882.3.792.peg, SAG0167_RS114265, 1154882.3.837.peg, 1154882.3.836_6.peg, 1154882.3.7_2.peg, 1154882.3.8_2.peg, 1154882.3.1274_4.peg, 1154882.3.1480.peg, 1154882.3.868.peg

Subsystem: Glycine, serine, alanine, and threonine metabolism